Folate biosynthesis in Listeria monocytogenes serotype 1/2a str. 88-0478
Subsystem of 1196176.3 (emmamglass/PATHGENN), a genome-scale metabolic model of Listeria monocytogenes serotype 1/2a str. 88-0478. It holds 14 reactions and 11 genes.
The model file names no subsystems; reactions are grouped by the subsystem or pathway that their identifiers have in BiGG, VMH, KEGG or MetaCyc, so a group may be only a fragment of its pathway.
Identifiers like lmn:LM5578_0109 are KEGG genes, often of other species, which seem to stand in for this genome's matching genes.

reaction | equation | compartment | EC | gene rule | PMID
Aminodeoxychorismate Synthase | L-Glutamine + Chorismate <=> ADC + L-Glutamate | cytosol | 2.6.1.85 | lmn:LM5578_0109 or hco:LOKO_02855 | -
7,8-dihydrofolate synthetase | ATP + L-Glutamate + Dihydropteroate => ADP + Phosphate + H+ + Dihydrofolate | cytosol | 6.3.2.12, 6.3.2.17 | lmn:LM5578_1697 | -
Aminodeoxychorismate Lyase | ADC => ABEE + Pyruvate + H+ | cytosol | 4.1.3.38 | lmn:LM5578_0109 | -
(2-amino-4-hydroxy-7,8-dihydropteridin-6-yl)methyl-diphosphate:4-aminobenzoate 2-amino-4-hydroxydihydropteridine-6-methenyltransferase | 2-Amino-4-hydroxy-6-hydroxymethyl-7-8-dihydropteridinediphosphate + ABEE => Dihydropteroate + PPi | cytosol | 2.5.1.15 | lmn:LM5578_2793 | -
2-Amino-4-hydroxy-6-hydroxymethyl-7,8-dihydropteridine:4- | 6-hydroxymethyl dihydropterin + ABEE <=> H2O + Dihydropteroate | cytosol | 2.5.1.15 | lmn:LM5578_2793 | -
Gtp 8,9-Hydrolase | H2O + GTP => Formamidopyrimidine nucleoside triphosphate + H+ | cytosol | 3.5.4.16 | lmo:lmo1933 or fmo:C4N19_01830 | -
Formamidopyrimidine Nucleoside Triphosphate Amidohydrolase | H2O + Formamidopyrimidine nucleoside triphosphate <=> 2,5-Diaminopyrimidine nucleoside triphosphate + Formate + H+ | cytosol | 3.5.4.16 | lmo:lmo1933 or fmo:C4N19_01830 | -
2,5-Diaminopyrimidine Nucleoside Triphosphate Mutase | 2,5-Diaminopyrimidine nucleoside triphosphate <=> 2,5-Diamino-6-(5'-triphosphoryl-3',4'-trihydroxy-2'-oxopentyl)- amino-4-oxopyrimidine | cytosol | 3.5.4.16 | lmo:lmo1933 or fmo:C4N19_01830 | -
2-Amino-4-Hydroxy-6-(Erythro-1,2,3-Trihydroxypropyl) Dihydropteridine Triphosphate Hydrolase | 2,5-Diamino-6-(5'-triphosphoryl-3',4'-trihydroxy-2'-oxopentyl)- amino-4-oxopyrimidine => H2O + 7,8-Dihydroneopterin 3'-triphosphate | cytosol | 3.5.4.16 | lmo:lmo1933 or fmo:C4N19_01830 | -
2-Amino-4-Hydroxy-6-(Erythro-1,2,3-Trihydroxypropyl) Dihydropteridine Triphosphate Phosphohydrolase (Alkaline Optimum) | 7,8-Dihydroneopterin 3'-triphosphate + 3 H2O => Dihydroneopterin + 3 Phosphate + 2 H+ | cytosol | 3.1.3.1 | llm:llmg_1854 | -
Dihydroneopterin Aldolase | Dihydroneopterin <=> Glycolaldehyde + 6-hydroxymethyl dihydropterin | cytosol | 4.1.2.25 | lmo:lmo0225 | -
2-amino-4-hydroxy-6-hydroxymethyldihydropteridine diphosphokinase | ATP + 6-hydroxymethyl dihydropterin <=> AMP + 2 H+ + 2-Amino-4-hydroxy-6-hydroxymethyl-7-8-dihydropteridinediphosphate | cytosol | 2.7.6.3 | lmo:lmo0226 | -
Dihydroneopterin triphosphate pyrophosphatase | H2O + 7,8-Dihydroneopterin 3'-triphosphate => Dihydroneopterin phosphate + PPi + H+ | cytosol | 3.6.1.-, 3.6.1.67 | nit:NAL212_2038 | -
Molybdenum Cofactor Biosynthesis Protein 1 | H2O + GTP => 8-amino-2,12,12-trihydroxy-4,4a,5a,6,9,10,11,11a,12,12a-decahydro-[1,3,2]dioxaphosphinino[4',5':5,6]pyrano[3,2-g]pteridine 2-oxide + PPi + H+ | cytosol | 4.1.99.18 | lmo:lmo1047 | -